SRR9206394.asm1 (Gibbons-Lab/2021_microbiome_course_data): Central Metabolism
Organism: an organism or community that the file does not name
6 reactions and 7 genes.
The model file names no subsystems; reactions are grouped by the subsystem or pathway that their identifiers have in BiGG, VMH, KEGG or MetaCyc, so a group may be only a fragment of its pathway.

1. 1,3-propanediol dehydrogenase (13PPDH), EC 1.1.1.202
   3-Hydroxypropanal + H+ + NADH ⇌ 1,3-Propanediol + NAD+  (cytosol)
   Genes: k141_66_188
   Rhea 23188, 23189; KEGG R03119; MetaNetX MNXR94691

2. Isobutyryl-CoA mutase (IBTMr), EC 5.4.99.13
   Butanoyl-CoA ⇌ Isobutyryl-CoA  (cytosol)
   Genes: k141_85_346
   Rhea 13141, 13142; KEGG R01181; MetaNetX MNXR100777

3. Inositol 2-dehydrogenase (INS2D), EC 1.1.1.18
   Myo-Inositol + NAD+ → 2-Inosose + H+ + NADH  (cytosol)
   Rhea 16949, 16950; KEGG R01183; MetaNetX MNXR100842

4. 3-oxoacid CoA-transferase (Succinyl-CoA: acetoacetate) (OCOAT1), EC 2.8.3.5
   Acetoacetate + Succinyl-CoA ⇌ Acetoacetyl-CoA + Succinate  (cytosol)
   Genes: k141_23_79
   Rhea 25480, 25481; KEGG R00410; MetaNetX MNXR102148

5. Fumarate reductase / succinate dehydrogenase (irreversible) (periplasmic, membrane potential dissipating) (FRD2rpp)
   2 H+ [periplasm] + Menaquinone 8 [cytosol] + Succinate [cytosol] → Fumarate [cytosol] + 2 H+ [cytosol] + Menaquinol 8 [cytosol]
   Genes: k141_23_16 and k141_23_17 and k141_23_18
   MetaNetX MNXR99638

6. Pyruvate,phosphate dikinase. (PPDK), EC 2.7.9.1
   ATP + Phosphate + Pyruvate → AMP + H+ + Phosphoenolpyruvate + Diphosphate  (cytosol)
   Genes: k141_51_59
   Rhea 10756, 10757; KEGG R00206; MetaNetX MNXR103107

Genes: k141_66_188, k141_23_16, k141_23_17, k141_23_18, k141_85_346, k141_23_79, k141_51_59